# Cardiolipin Biosynthesis CL(12:0/15:1(9Z)/18:1(11Z)/27:0) (SMP0006322, PW007120)

Organism: Saccharomyces cerevisiae
Category: Metabolite Pathway / Metabolic

## Summary
The biosynthesis of cardiolipin (CL) begins in the endoplasmic reticulum. Glycerone phosphate interacts with an NADPH resulting in the release of NADP and glycerol 3-phosphate. Glycerol 3-phosphate reacts with glycerol-3-phosphate O-acyltransferase resulting in the release of 1-acyl-sn-glycerol 3-phosphate (lysophosphatidic acid or LysoPA). The resulting compound reacts with an acyl-CoA via lysophosphatidate acyltransferase, resulting in the release of a phosphatidic acid (PA or 1,2-diacyl-sn-glycerol 3-phosphate). Phosphatidic acid is transported to the mitochondrial outer membrane. Once in, it gets transported into the mitochondrial inner membrane. The phosphatidic acid reacts with cytidine triphosphate through a phosphatidate cytidyltransferase resulting in the release of a CDP-diacylglycerol (CDP-DG). The resulting compound reacts with a glycerol 3-phosphate through a CDP-diacylglycerol-glycerol-3-phosphate 3-phosphatidyltransferase resulting in the release of cytidine monophosphate and phosphatidylglycerophosphate (PGP). PGP reacts with phosphatidylglycerophosphatase GEP4 resulting in the release of phosphatidylglycerol (PG). PG reacts with a CDP-DG through a cardiolipin synthase resulting in the release of CL and cytidine monophosphate. Cardiolipin remodelling begins with the removal of an acyl chain to form 1-monolysocardiolipin (1-MLCL) via the lipase Cld1p. This is followed by the enzyme Taz1p transferring an acyl chain from a phospholipid (e.g. phosphatidylcholine) to reform cardiolipin.

## Proteins
Glycerol-3-phosphate O-acyltransferase 2 (GPT2, P36148); Glycerol-3-phosphate O-acyltransferase 1 (SCT1, P32784); acyl-CoA:lyso-phospholipid acyltransferase (ALE1, Q08548); Probable 1-acyl-sn-glycerol-3-phosphate acyltransferase (SLC1, P33333); Lipase 4 (TGL4, P36165); Lysophosphatidic acid:oleoyl-CoA acyltransferase 1 (LOA1, Q06508); Lipase 5 (TGL5, Q12043); CDP-diacylglycerol--glycerol-3-phosphate 3-phosphatidyltransferase (PGS1, P25578); Phosphatidate cytidylyltransferase, mitochondrial (TAM41, P53230); Phosphatidylglycerophosphatase GEP4, mitochondrial (GEP4, P38812); Protein UPS1, mitochondrial (UPS1, Q05776); Mitochondrial distribution and morphology protein 34 (MDM34, P53083); Phosphatidate cytidylyltransferase (CDS1, P38221); Mitochondrial distribution and morphology protein 35 (MDM35, O60200); Maintenance of mitochondrial morphology protein 1 (MMM1, P41800); Mitochondrial distribution and morphology protein 10 (MDM10, P18409); Mitochondrial distribution and morphology protein 12 (MDM12, Q92328); Cardiolipin synthase (CMP-forming) (CRD1, Q07560); lipase Cldp1 (CENPK1137D_3078, N1P9W4); transacylase Taz1p (CENPK1137D_1833, N1NWI7)

## Metabolites
(2E)-Hexadecenoyl-CoA; 1-MLCL(0:0/16:0/16:0/16:0); 1-palmitoylglycerol 3-phosphate; 2-MLCL(16:0/16:0/16:0/0:0); CDP-DG(12:0/15:1(9Z)); CDP-DG(18:1(11Z)/27:0); CL(12:0/15:1(9Z)/18:1(11Z)/27:0); Coenzyme A; Cytidine monophosphate; Cytidine triphosphate; Glycerol 3-phosphate; Glycerone phosphate; Hydrogen Ion; NADP; NADPH; PA(12:0/15:1(9Z)); PG(16:0/16:0); PGP(16:0/16:0); Palmityl-CoA; Phosphate; Pyrophosphate; Water

## Steps
1. Hydrogen Ion + Glycerone phosphate + NADPH => NADP + Glycerol 3-phosphate
2. (2E)-Hexadecenoyl-CoA + Glycerol 3-phosphate => Coenzyme A + 1-palmitoylglycerol 3-phosphate; catalyst: Glycerol-3-phosphate O-acyltransferase (GPT2, SCT1)
3. Palmityl-CoA + 1-palmitoylglycerol 3-phosphate => Coenzyme A + PA(12:0/15:1(9Z)); catalyst: oleoyl-CoA: lysophosphatidate acyltransferase (LOA1, ALE1, TGL4, SLC1, TGL5)
4. Transport: PA(12:0/15:1(9Z)) [Mitochondrial Outer Membrane] => PA(12:0/15:1(9Z)) [Inner Membrane]; transporter: Ups1/Mdm35p heterodimer (UPS1, MDM35)
5. Transport: PA(12:0/15:1(9Z)) [Endoplasmic Reticulum] => PA(12:0/15:1(9Z)) [Mitochondrial Outer Membrane]; transporter: ERMES COMPLEX (MMM1, MDM12, MDM10, MDM34)
6. Cytidine triphosphate + Hydrogen Ion + PA(12:0/15:1(9Z)) => CDP-DG(12:0/15:1(9Z)) + Pyrophosphate; catalyst: Phosphatidate cytidylyltransferase (CDS1, TAM41); EC 2.7.7.41
7. CDP-DG(12:0/15:1(9Z)) + Glycerol 3-phosphate => Cytidine monophosphate + PGP(16:0/16:0) + Hydrogen Ion; catalyst: CDP-diacylglycerol--glycerol-3-phosphate 3-phosphatidyltransferase (PGS1); EC 2.7.8.5
8. Water + PGP(16:0/16:0) => PG(16:0/16:0) + Phosphate; catalyst: Phosphatidylglycerophosphatase GEP4, mitochondrial (GEP4); EC 3.1.3.27
9. PG(16:0/16:0) + CDP-DG(18:1(11Z)/27:0) => Cytidine monophosphate + CL(12:0/15:1(9Z)/18:1(11Z)/27:0) + Hydrogen Ion; catalyst: Cardiolipin synthase (CMP-forming) (CRD1); EC 2.7.8.41
10. CL(12:0/15:1(9Z)/18:1(11Z)/27:0) => CL(12:0/15:1(9Z)/18:1(11Z)/27:0) (the change is not specified)
11. CL(12:0/15:1(9Z)/18:1(11Z)/27:0) => 1-MLCL(0:0/16:0/16:0/16:0); catalyst: lipase Cldp1 (CENPK1137D_3078)
12. 1-MLCL(0:0/16:0/16:0/16:0) => 2-MLCL(16:0/16:0/16:0/0:0)
13. 2-MLCL(16:0/16:0/16:0/0:0) => 2-MLCL(16:0/16:0/16:0/0:0) (the change is not specified)
14. 2-MLCL(16:0/16:0/16:0/0:0) => CL(12:0/15:1(9Z)/18:1(11Z)/27:0); catalyst: transacylase Taz1p (CENPK1137D_1833)

## References
PMID 8196651, PMID 7961476, PMID 15210723, PMID 7476212, PMID 8789261, PMID 9169874, PMID 11544256, PMID 8196765, PMID 24374639, PMID 7608137, PMID 1332308, PMID 8972579, PMID 8203164